128944.3 (emmamglass/ProbioticsAndWomensHealth), a genome-scale metabolic model of Aerococcus urinaehominis: subsystems with one or two reactions
The model file names no subsystems; reactions are grouped by the subsystem or pathway that their identifiers have in BiGG, VMH, KEGG or MetaCyc, so a group may be only a fragment of its pathway.
The model names genes by KEGG entries, such as sgw:D7D53_08765. These are probably homologs, not this organism's own genes.

Glycosphingolipid biosynthesis - ganglio series
- GM2 + H2O <=> N-Acetyl-beta-D-galactosamine + GM3 in the cytosol. N-Acetyl-D-galactosaminyl-(N-acetylneuraminyl)-D-galactosyl-D- glucosylceramide N-acetylhexosaminohydrolase (EC 3.2.1.52), encoded by sgw:D7D53_08765 or sor:SOR_0054.

glycerol degradation V
- Phosphoenolpyruvate + Glycerone => Glycerone-phosphate + Pyruvate in the cytosol. Phosphoenolpyruvate:glycerone phosphotransferase (EC 2.7.1.121), encoded by six:BSY16_5148 or arca:HC352_05765 or bsau:DWV08_15160 or alf:CFBP5473_16445 or auh:AWM75_04490 or auh:AWM75_04495 or auh:AWM75_04500.

Sphingolipid metabolism
- Sulfatide + H2O <=> Cerebroside + Sulfate + H+ in the cytosol. Sulfatide sulfohydrolase (EC 3.1.6.1, 3.1.6.8), encoded by auh:AWM75_02310 or asan:AWM72_02995.

Histidine metabolism
- 5-Formiminotetrahydrofolate + L-Glutamate <=> N-Formimino-L-glutamate + Tetrahydrofolate in the cytosol. 5-Formiminotetrahydrofolate:L-glutamate N-formiminotransferase (EC 2.1.2.5), encoded by dwd:DSCW_43640.
- Imidazole acetaldehyde + H2O + NAD <=> 4-Imidazoleacetate + NADH + 2 H+ in the cytosol. Imidazole acetaldehyde:NAD+ oxidoreductase (EC 1.2.1.3), encoded by hhd:HBHAL_1329 or auh:AWM75_04260.

Naphthalene degradation
- (2-Naphthyl)methanol + NAD <=> 2-Naphthaldehyde + NADH + H+ in the cytosol. Alcohol:Nad+ Oxidoreductase (EC 1.1.1.1), encoded by auh:AWM75_01495 or rpc:RPC_2974 or auh:AWM75_01675 or auh:AWM75_07975.
- 1-Naphthalenemethanol + NAD <=> 1-Naphthaldehyde + NADH + H+ in the cytosol. 1-Hydroxymethylnaphthalene:Nad+ Oxidoreductase (EC 1.1.1.1), encoded by auh:AWM75_01495 or rpc:RPC_2974 or auh:AWM75_01675 or auh:AWM75_07975.

Caprolactam degradation
- 2-Oxepanone + H2O => 6-Hydroxyhexanoate + H+ in the cytosol. epsilon-Caprolactone lactonohydrolase (EC 3.1.1.-, 3.1.1.17), encoded by msal:DSM43276_00393 or lmoi:VV02_16325 or sez:Sez_0446.

Taurine and hypotaurine metabolism
- ATP + Acetate <=> Acetylphosphate + ADP in the cytosol. Acetate Kinase (Ec:2.7.2.1) (EC 2.7.2.15), encoded by auh:AWM75_07150 or achr:C2U31_11105.
- Phosphate + Acetyl-CoA <=> CoA + Acetylphosphate in the cytosol. Acetyl-Coa:Phosphate Acetyltransferase (EC 2.3.1.8), encoded by auh:AWM75_02315.

pyruvate fermentation to acetate and lactate I
- NAD + CoA + Pyruvate <=> NADH + CO2 + Acetyl-CoA in the cytosol. Pyruvate Dehydrogenase (EC 1.2.1.-, 1.2.1.M10, 1.2.4.1), encoded by auh:AWM75_02930 or auh:AWM75_02920 or auh:AWM75_02925 or auh:AWM75_02935.

Carbon fixation in photosynthetic organisms
- 6-O-phosphonato-beta-D-fructofuranose + Phosphate => D-Erythrose4-phosphate + H2O + Acetylphosphate in the cytosol. D-fructose-6-phosphate D-erythrose-4-phosphate-lyase (adding phosphate, acetyl-phosphate-forming) (EC 4.1.2.22), encoded by auh:AWM75_04600.
- D-fructose-6-phosphate + Glyceraldehyde3-phosphate <=> D-Xylulose5-phosphate + D-Erythrose4-phosphate in the cytosol. Transketolase, Putative (EC 2.2.1.1), encoded by aur:HMPREF9243_0107 or apv:Apar_0129.

Biotin metabolism
- BIOT + ATP => Biotinyl-5-AMP + PPi in the cytosol. Biotin:CoA ligase (AMP-forming) (EC 6.2.1.11, 6.3.4.10, 6.3.4.11), encoded by wci:WS105_0555 or auh:AWM75_02620.
- Apo-[carboxylase] + Biotinyl-5-AMP <=> Holo-[carboxylase] + AMP + 2 H+ in the cytosol. Biotinyl-5'-AMP:apo-[carboxylase] ligase (AMP-forming) (EC 6.3.4.10, 6.3.4.11, 6.3.4.15), encoded by wci:WS105_0555 or auh:AWM75_02620.

gallate degradation II
- Gallate + O2 => 2-Pyrone-4,6-dicarboxylate + H2O + H+ in the cytosol. Gallate:oxygen 3,4-oxidoreductase (decyclizing) (EC 1.13.11.3), encoded by sti:Sthe_0603 or auh:AWM75_00465.

Biosynthesis of ansamycins
- Aminofructose 6-phosphate + ribose-5-phosphate <=> Iminoerythrose 4-phosphate + Sedoheptulose7-phosphate in the cytosol. 1-deoxy-1-imino-D-erythrose 4-phosphate synthase (EC 2.2.1.1), encoded by aur:HMPREF9243_0107 or apv:Apar_0129.

superpathway of cytosolic glycolysis (plants), pyruvate dehydrogenase and TCA cycle
- NAD + CoA + 2-Oxoglutarate <=> Succinyl-CoA + NADH + CO2 in the cytosol. 2-Oxoglutarate dehydrogenase complex (EC 1.2.1.M9, 1.2.4.2, 1.8.1.4), encoded by auh:AWM75_02920.

D-Alanine metabolism
- L-Alanine <=> D-Alanine in the cytosol. ALAR (EC 5.1.1.1), encoded by auh:AWM75_03090.
- 2 D-Alanine + ATP => ADP + Phosphate + H+ + Ala-Ala in the cytosol. ALAALAr (EC 6.3.2.4), encoded by auh:AWM75_03905.

Retinol metabolism
- Retinol + NAD <=> Retinal + NADH + H+ in the cytosol. Retinol Dehydrogenase (EC 1.1.1.1, 1.1.1.105), encoded by rpc:RPC_2974 or auh:AWM75_01675.

Butirosin and neomycin biosynthesis
- NAD + FMNH2 <=> NADH + FMN + H+ in the cytosol. FMNH2:NAD+ oxidoreductase (EC 1.5.1.-, 1.5.1.29, 1.5.1.39), encoded by lje:BUE77_07795 or ljf:FI9785_1677 or ag:BAE07058.
- NADPH + FMN + H+ <=> NADP + FMNH2 in the cytosol. FMN reductase (EC 1.5.1.-, 1.5.1.29, 1.5.1.38), encoded by auh:AWM75_04850 or ag:BAE07058.

Aminoacyl-tRNA biosynthesis
- Glu-tRNA(Gln) + H2O + ATP + L-Glutamine <=> Gln-tRNA(Gln) + ADP + Phosphate + L-Glutamate + H+ in the cytosol. Glu-Trna(Gln):L-Glutamine Amido-Ligase(Adp-Forming) (EC 6.3.5.7), encoded by auh:AWM75_05375 or auh:AWM75_05365 or auh:AWM75_05370.
- Asn-tRNA(Asn) + ADP + Phosphate + L-Glutamate + 2 H+ <=> Asp-tRNA(Asn) + H2O + ATP + L-Glutamine in the cytosol. Asp-tRNA(Asn):L-glutamine amido-ligase (ADP-forming) (EC 6.3.5.6), encoded by auh:AWM75_05375 or auh:AWM75_05365 or auh:AWM75_05370.

Synthesis and degradation of ketone bodies
- Acetoacetyl-CoA + H2O + Acetyl-CoA => HMG-CoA + CoA + H+ in the cytosol. Hydroxymethylglutaryl Coa Synthase, Mitochondrial (EC 2.3.3.10, 4.1.3.5), encoded by auh:AWM75_03015.
- (R)-3-Hydroxybutanoate + NAD <=> Acetoacetate + NADH + H+ in the cytosol. 3-Hydroxybutanoate:Nad+ Oxidoreductase, Glyoxysome (EC 1.1.1.30), encoded by auh:AWM75_00535.

Ether lipid metabolism
- Plasmenylethanolamine + H2O <=> 2-Acyl-1-(1-alkenyl)-sn-glycero-3-phosphate + H+ + Aminoethanol in the cytosol. R07385 (EC 3.1.4.4), encoded by fsi:Flexsi_0525.

cyanate degradation
- H+ + H2CO3 <=> H2O + CO2 in the cytosol. Carbonic acid hydro-lyase (EC 4.2.1.1), encoded by scn:Solca_1877 or auh:AWM75_00455 or cyj:Cyan7822_5776.

Lipoic acid metabolism
- (R)-Lipoic acid + ATP => PPi + Lipoyl-AMP in the cytosol. ATP:lipoate adenylyltransferase (EC 2.7.7.63), encoded by auh:AWM75_07990 or auh:AWM75_06345 or auh:AWM75_01090.
- Lipoyl-AMP + Apoprotein <=> Protein N6-(lipoyl)lysine + AMP + 2 H+ in the cytosol. rxn07585 (EC 2.7.7.63), encoded by auh:AWM75_07990 or auh:AWM75_06345 or auh:AWM75_01090.

Styrene degradation
- 3-Vinylcatechol + O2 => 2-Hydroxy-6-oxoocta-2,4,7-trienoate + H+ in the cytosol. rxn03704 (EC 1.13.11.2), encoded by auh:AWM75_06660.
- Acrylamide + H2O => Acrylate + NH3 in the cytosol. Acrylamidase (EC 3.5.1.4), encoded by auh:AWM75_00745 or lagg:B0E33_10030.

Xylene degradation
- 4-Methylcatechol + O2 => 2-Hydroxy-5-methyl-cis,cis-muconic semialdehyde + H+ in the cytosol. 4-Methylcatechol:oxygen 2,3-oxidoreductase(decyclizing) (EC 1.13.11.2), encoded by auh:AWM75_06660.
- 3-Methylcatechol + O2 => 2-Hydroxy-6-oxo-hept-2,4-dienoate + H+ in the cytosol. 3-Methylcatechol:oxygen 2,3-oxidoreductase(decyclizing) (EC 1.13.11.2), encoded by auh:AWM75_06660.

Steroid degradation
- 3-Hydroxy-5,9,17-trioxo-4,5:9,10-disecoandrosta-1(10),2-dien-4-oate + H2O => 3-[(3aS,4S,7aS)-7a-methyl-1,5-dioxo-octahydro-1H-inden-4-yl]propanoate + (2Z,4Z)-2-hydroxyhexa-2,4-dienoate + H+ in the cytosol. 4,5:9,10-Diseco-3-Hydroxy-5,9,17-Trioxoandrosta-1(10),2-Diene-4-Oate Hydrolase ( (2Z,4Z)-2-Hydroxyhexa-2,4-Dienoate-Forming) (EC 3.7.1.17), encoded by npp:PP1Y_Mpl3096.

superpathway of seleno-compound metabolism
- O-Acetyl-L-serine + Selenide <=> Selenocysteine + Acetate in the cytosol. O3-Acetyl-L-serine acetate-lyase (adding hydrogen sulfide) (EC 2.5.1.47), encoded by auh:AWM75_00520 or auh:AWM75_03695.

Cyanoamino acid metabolism
- H2O + (R)-Prunasin <=> Mandelonitrile + ALPHA-D-GLUCOSE in the cytosol. (R)-Prunasin beta-D-glucohydrolase (EC 3.2.1.118), encoded by auh:AWM75_01260 or auh:AWM75_03160.
- (R)-Prunasin + ALPHA-D-GLUCOSE <=> (R)-Amygdalin + H2O in the cytosol. amygdalin beta-glucosidase (EC 3.2.1.117), encoded by auh:AWM75_01260 or auh:AWM75_03160.

Phenylpropanoid biosynthesis
- beta-D-Glucosyl-2-coumarinate + H2O <=> 2-Coumarinate + beta-D-Glucose in the cytosol. Beta-D-Glucosyl-2-Coumarinate Glucohydrolase (EC 3.2.1.21), encoded by auh:AWM75_01260 or auh:AWM75_03160.
- 5-Hydroxyferuloyl-CoA + S-Adenosyl-L-methionine <=> Sinapoyl-CoA + S-Adenosyl-homocysteine + H+ in the cytosol. S-Adenosyl-L-Methionine:Caffeoyl-Coa 3-O-Methyltransferase (EC 2.1.1.104), encoded by bce:BC4378.

Biosynthesis of unsaturated fatty acids
- 3-Oxostearoyl-CoA + NADPH + H+ <=> 3-Hydroxystearoyl-CoA + NADP in the cytosol. rxn07573 (EC 1.1.1.-), encoded by auh:AWM75_00135 or auh:AWM75_00590 or auh:AWM75_05400 or amaa:amad1_05180.

Fluorobenzoate degradation
- 5-Fluoromuconolactone + H2O <=> F- + 2 H+ + Maleylacetate in the cytosol. 5-fluoromuconolactone lactonohydrolase (EC 3.1.1.45), encoded by vff:VITFI_CDS0475.
- 4-Fluoromuconolactone + H2O <=> 2 H+ + F- + Maleylacetate in the cytosol. 4-fluoromuconolactone lactonohydrolase (EC 3.1.1.45), encoded by vff:VITFI_CDS0475.

Toluene degradation
- 2-Chloro-5-methyl-cis-dienelactone + H2O <=> 2-Chloro-5-methylmaleylacetate + H+ in the cytosol. Dienelactone Hydrolase (EC 3.1.1.45), encoded by vff:VITFI_CDS0475.
- 3-Chloro-2-methylmaleylacetate + H+ => 3-Chloro-2-methyldienelactone + H2O in the cytosol. Dienelactone Hydrolase (EC 3.1.1.45), encoded by vff:VITFI_CDS0475.

beta-Alanine metabolism
- 3-Aminopropanal + H2O + NAD <=> beta-Alanine + NADH + 2 H+ in the cytosol. 3-aminopropanal:NAD+ oxidoreductase (EC 1.2.1.-, 1.2.1.19, 1.2.1.3), encoded by hhd:HBHAL_1329 or auh:AWM75_04260.
- 3-Hydroxypropanoyl-CoA <=> Acrylyl-CoA + H2O in the cytosol. 3-Hydroxypropionyl-CoA hydro-lyase (EC 4.2.1.116, 4.2.1.17), encoded by dex:HWD60_13890.

Ascorbate and aldarate metabolism
- Glucurone + 2 H2O + NAD <=> D-Glucarate + NADH + 3 H+ in the cytosol. D-Glucuronolactone:NAD+ oxidoreductase (EC 1.2.1.3), encoded by hhd:HBHAL_1329 or auh:AWM75_04260.
- L-Ascorbate + Protein N-pros-phosphohistidine <=> L-Ascorbate 6-phosphate + Protein histidine in the cytosol. rxn07486 (EC 2.7.1.69), encoded by and:GRQ40_09200.

Polyketide sugar unit biosynthesis
- dTDP-4-amino-2,3,4,6-tetradeoxy-D-glucose + 2 S-Adenosyl-L-methionine => dTDP-D-forosamine + 2 S-Adenosyl-homocysteine + 2 H+ in the cytosol. S-adenosyl-L-methionine:dTDP-4-amino-2,3,4,6-tetradeoxy-D-glucose N-methyltransferase (dTDP-D-forosamine-forming) (EC 2.1.1.-, 2.1.1.324), encoded by ag:AAG23280.

C5-Branched dibasic acid metabolism
- cis-Aconitate + H+ => Itaconate + CO2 in the cytosol. cis-Aconitate carboxy-lyase (EC 4.1.1.6), encoded by bho:D560_0413.

Lysine degradation
- NAD + Butyryl-CoA <=> NADH + H+ + Crotonyl-CoA in the cytosol. Crotonyl-Coa Reductase (Nad+) (EC 1.3.1.44, 1.3.8.1), encoded by auh:AWM75_05625.

trehalose degradation I (low osmolarity)
- H2O + Trehalose 6-phosphate <=> beta-D-Glucose + beta-D-Glucose 6-phosphate in the cytosol. R06113 (EC 3.2.1.122, 3.2.1.93), encoded by auh:AWM75_08230.

molybdenum cofactor biosynthesis
- Molybdate + 5'-O-{[({[(5aR,8R,9aR)-2-amino-4-oxo-6-sulfanyl-7-sulfido-3,5,5a,8,9a,10-hexahydro-4H-pyrano[3,2-g]pteridin-8-yl]methoxy}phosphinato)oxy]phosphinato}adenosine + H+ <=> Mo-molybdopterin + H2O + AMP in the cytosol. Adenylyl-Molybdopterin:Molybdate Molybdate Transferase (Amp-Forming) (EC 2.10.1.1), encoded by aai:AARI_04680 or iva:Isova_2221.

D-Arginine and D-ornithine metabolism
- Ornithine <=> D-Ornithine in the cytosol. Ornithine Racemase (EC 5.1.1.10, 5.1.1.12, 5.1.1.9), encoded by noh:G5V57_09740.

citrate lyase activation
- ATP + Dephospho-CoA <=> 2'-(5''-triphosphoribosyl)-3'-dephospho-CoA + Adenine in the cytosol. Atp:3'-Dephospho-Coa 5-Triphosphoribosyltransferase (EC 2.4.2.52, 2.7.8.25), encoded by lor:AYI71_14155 or auh:AWM75_07060.

N-Glycan biosynthesis
- Dolichyl phosphate + H+ + GDP-mannose <=> Dolichyl phosphate D-mannose + GDP in the cytosol. GDPmannose:dolichyl-phosphate O-beta-D-mannosyltransferase (EC 2.4.1.83), encoded by fnu:FN1094 or mag:amb1082.

unsaturated, even numbered fatty acid beta-oxidation
- 3-Hydroxybutanoyl-CoA <=> H2O + Crotonyl-CoA in the cytosol. Atech2 (EC 4.2.1.119, 4.2.1.17, 4.2.1.55), encoded by dex:HWD60_13890.

enterobacterial common antigen biosynthesis
- UDP-N-acetylglucosamine + Undecaprenylphosphate <=> Undecaprenyl diphospho N-acetyl-glucosamine + UMP in the cytosol. Udp-N-Acetyl-D-Glucosamine:Undecaprenyl-Phosphate N-Acetyl-D-Glucosamine Phosphotransferase (EC 2.7.8.33), no gene assigned.

Monoterpenoid biosynthesis
- H2O + Geranyldiphosphate <=> Fenchyl alcohol + PPi + H+ in the cytosol. Geranyl-Diphosphate Diphosphate-Lyase [Cyclizing, (-)-Endo-Fenchol-Forming] (EC 4.2.3.10), no gene assigned.

nitrate reduction V (assimilatory)
- 3 NADH-P-OR-NOP + 4 H+ + Nitrite <=> 3 NAD(P)+ + 2 H2O + NH3 in the cytosol. Nitrite reductase (NAD(P)H) (EC 1.7.1.4), no gene assigned.

nitrate reduction I (denitrification)
- Nitrite [extracellular] + Nitrate [extracellular] <=> Nitrite [cytosol] + Nitrate [cytosol]. Trans-Rxn0-239.Cp, no gene assigned.

L-lysine degradation IX
- Pyruvate + L-Lysine <=> Allysine + L-Alanine in the cytosol. L-Lysine:Pyruvate Aminotransferase, no gene assigned.

Bisphenol degradation
- 4-Hydroxyphenylacetate + H2O <=> Acetate + Quinol in the cytosol. aryl-ester hydrolase (EC 3.1.1.-, 3.1.1.2), no gene assigned.

4-aminophenol degradation
- p-Aminophenol + H2O + H+ <=> NH3 + Quinol in the cytosol. benzene-1,4-diol synthase (EC 3.5.4.-), no gene assigned.

TCA cycle VII (acetate-producers)
- L-Malate + Ubiquinone-8 => Oxaloacetate + Ubiquinol-8 in the cytosol. Fad-Dependent Malate Dehydrogenase (EC 1.1.5.4, 1.1.99.16), no gene assigned.

capsaicin biosynthesis
- Isobutyryl-CoA + 9 NADPH + 8 H+ + 2 Malonyl-acyl-carrierprotein- <=> (E)-8-methyl-6-nonenoate + 5 H2O + 9 NADP + CoA + 2 ACP in the cytosol. rxn41088_c, no gene assigned.
- 3 H2O + H+ + Isobutyryl-CoA + 2 Malonyl-acyl-carrierprotein- <=> 4 O2 + CoA + 2 ACP + (E)-8-methyl-6-nonenoate in the cytosol. RXN-8926, no gene assigned.

L-lysine degradation XI (mammalian)
- H2O + Allysine + NAD(P)+ <=> 2 H+ + L-2-Aminoadipate + NADH-P-OR-NOP in the cytosol. L-Alpha-Aminoadipate Delta-Semialdehyde:Nad+ Oxidoreductase (EC 1.2.1.31), no gene assigned.

poly(ribitol phosphate) wall teichoic acid biosynthesis I (B. subtilis)
- Undecaprenyl diphospho N-acetyl-glucosamine + UDP-N-acetyl-D-mannosamine <=> N-Acetyl-beta-D-mannosaminyl-1,4-N-acetyl-D- glucosaminyldiphosphoundecaprenol + UDP in the cytosol. Udp-N-Acetyl-D-Mannosamine:N-Acetyl-Beta-D-Glucosaminyldiphosphoundecaprenol Beta-1,4-N-Acetylmannosaminyltransferase (EC 2.4.1.187), no gene assigned.

L-lysine biosynthesis I
- Pyruvate + L-Aspartate4-semialdehyde => Dihydrodipicolinate + 2 H2O + H+ in the cytosol. L-Aspartate-4-Semialdehyde Hydro-Lyase (Adding Pyruvate And Cyclizing) (EC 4.2.1.52), no gene assigned.

L-leucine degradation I
- NAD + CoA + 4MOP <=> NADH + CO2 + Isovaleryl-CoA in the cytosol. 2Keto-4Methyl-Pentanoate-Dehydrog-Rxn.M (EC 1.2.1.25), no gene assigned.

toluene degradation IV (aerobic) (via catechol)
- H2O + NAD + 2-Hydroxymuconic semialdehyde <=> (2Z,4E)-2-hydroxyhexa-2,4-dienedioate + NADH + 2 H+ in the cytosol. rxn40789_c (EC 1.2.1.85), no gene assigned.

pyoverdine I biosynthesis
- 2 N5-formyl-N5-hydroxy-L-ornithine + L-2,4-Diaminobutyrate + L-Glutamate + L-Lysine + L-Arginine + 2 L-Serine + L-Tyrosine + 2 L-Threonine <=> ferribactin + 12 H2O in the cytosol. RXN-11126, no gene assigned.
- 11 ATP + L-Glutamate + L-Lysine + L-Arginine + 2 L-Serine + L-Tyrosine + 2 L-Threonine + L-2,4-Diaminobutyrate + 2 N5-formyl-N5-hydroxy-L-ornithine <=> H2O + 11 PPi + 11 AMP + 22 H+ + ferribactin in the cytosol. rxn42091_c, no gene assigned.

iron reduction and absorption
- 2 Fe2+ [extracellular] <=> 2 Fe2+ [cytosol]. RXN-9458.ce, no gene assigned.

orthanilate degradation
- (2Z,4E)-2-hydroxyhexa-2,4-dienedioate <=> (3E)-2-oxohex-3-enedioate in the cytosol. RXN-13120, no gene assigned.

rubber biosynthesis
- Isopentenyldiphosphate + Farnesyldiphosphate => trans,trans,cis-Geranylgeranyl diphosphate + PPi + H+ in the cytosol. Farnesyl Diphosphate:Isopentenyl Diphosphate Farnesyl Cistransferase (EC 2.5.1.-), no gene assigned.

2-amino-3-carboxymuconate semialdehyde degradation to glutaryl-CoA
- NAD + 2-Oxoadipate <=> NADH + H+ + (3E)-2-oxohex-3-enedioate in the cytosol. rxn44063_c, no gene assigned.

nitrite-dependent anaerobic methane oxidation
- 2 NO <=> O2 + N2 in the cytosol. R09996, no gene assigned.

1,3-propanediol biosynthesis (engineered)
- D-Glucose [extracellular] + H+ [extracellular] <=> D-Glucose [cytosol] + H+ [cytosol]. D-glucose transport in via proton symport, no gene assigned.

nitrogen fixation II (flavodoxin)
- H2O + ATP + 7 H+ + N2 + 6 Reduced-flavodoxins <=> ADP + Phosphate + 2 NH3 + 6 Oxidized-flavodoxins in the cytosol. Reduced Flavodoxin:Dinitrogen Oxidoreductase (Atp-Hydrolysing) (EC 1.19.6.1), no gene assigned.